Folate metabolism in Lactobacillus paracasei subsp paracasei Lpp120
Subsystem of AGORA2 Lactobacillus paracasei subsp paracasei Lpp120, a genome-scale metabolic model of Lactobacillus paracasei subsp paracasei Lpp120, version 2.01. It holds 19 reactions and 17 genes.
Reactions are grouped by the subsystem they have in other AGORA2 strains.

1. 5-Formyltetrahydrofolate:L-glutamate N-formiminotransferase
   5-formyltetrahydrofolate(2-) + L-glutamate <-> H+ + N-Formyl-L-glutamate + 5,6,7,8-Tetrahydrofolate  (cytoplasm)
   Genes: LPP120_RS04735 or WP_003594697.1

2. Dihydrofolate Reductase, EC 1.5.1.3
   7,8-Dihydrofolate + H+ + NADPH <-> NADP+ + 5,6,7,8-Tetrahydrofolate  (cytoplasm)
   Genes: 1256223.3.2152_12.peg

3. TetrahydrofolateL-glutamate gamma-ligase (ADP-forming), EC 6.3.2.17
   ATP + L-glutamate + 5,6,7,8-Tetrahydrofolate -> ADP + H+ + phosphate + Tetrahydrofolyl-[Glu](2)  (cytoplasm)
   Genes: 1256223.3.2023_11_19.peg

4. Formate-Tetrahydrofolate Ligase, EC 6.3.2.17
   ATP + Formate + 5,6,7,8-Tetrahydrofolate -> 10-Formyltetrahydrofolate + ADP + phosphate  (cytoplasm)
   Genes: LPP120_RS10290 or WP_003584453.1

5. Folylpolyglutamate Synthetase (10Fthf), EC 6.3.2.17
   10-Formyltetrahydrofolate + ATP + 4 L-glutamate -> 10-formyltetrahydrofolate-[Glu](5) + ADP + 3 H2O + H+ + phosphate  (cytoplasm)
   Genes: LPP120_RS03385 and LPP120_RS03385

6. Methenyltetrahydrofolate Cyclohydrolase, EC 3.5.4.9
   H2O + 5,10-Methenyltetrahydrofolate <-> 10-Formyltetrahydrofolate + H+  (cytoplasm)
   Genes: LPP120_RS10290 or WP_003584453.1 or (LPP120_RS04800 and LPP120_RS04800)

7. Glutamate formiminotransferase (EC 2.1.2.5) @ Glutamate formyltransferase
   5-Formiminotetrahydrofolate + L-glutamate <-> N-Formimidoyl-L-glutamate + H+ + 5,6,7,8-Tetrahydrofolate  (cytoplasm)
   Genes: LPP120_RS04735 or WP_003594697.1

8. Glycine Cleavage System, EC 2.1.2.10
   Glycine + NAD+ + 5,6,7,8-Tetrahydrofolate -> CO2 + 5,10-Methylenetetrahydrofolate + NADH + Ammonium  (cytoplasm)
   Genes: LPP120_RS00410 or WP_003565971.1

9. methylenetetrahydrofolate reductase NADPH2, EC 1.5.1.20
   5-Methyltetrahydrofolate + NADP+ <-> 2 H+ + 5,10-Methylenetetrahydrofolate + NADPH  (cytoplasm)
   Genes: LPP120_RS03910

10. Methylenetetrahydrofolate Dehydrogenase (NADP), EC 1.5.1.5
   5,10-Methylenetetrahydrofolate + NADP+ <-> 5,10-Methenyltetrahydrofolate + NADPH  (cytoplasm)
   Genes: LPP120_RS04800 and LPP120_RS04800

11. aminomethyltransferase
   5-formyltetrahydrofolate(2-) + H+ <-> H2O + 5,10-Methenyltetrahydrofolate  (cytoplasm)
   Genes: WP_003565971.1 or LPP120_RS00410

12. rxn03005
   N2-Formyl-N1-(5-phospho-D-ribosyl)glycinamide + 2 H+ + 5,6,7,8-Tetrahydrofolate <-> N1-(5-Phospho-D-ribosyl)glycinamide + H2O + 5,10-Methenyltetrahydrofolate  (cytoplasm)
   Genes: LPP120_RS00410 or WP_003565971.1

13. alkaline phosphatase (Dihydroneopterin), EC 3.1.3.1
   7,8-dihydroneopterin 3-triphosphate(4-) + 3 H2O -> Dihydroneopterin + 2 H+ + 3 phosphate  (cytoplasm)

14. dihydroneopterin aldolase, EC 4.1.2.25
   Dihydroneopterin -> 2-Amino-4-hydroxy-6-hydroxymethyl-7,8-dihydropteridine + glycolaldehyde  (cytoplasm)

15. dihydropteroate synthase, EC 2.5.1.15
   2-Amino-4-hydroxy-6-hydroxymethyl-7,8-dihydropteridine + 4-Aminobenzoate -> Dihydropteroate + H2O  (cytoplasm)

16. dihydrofolate synthase, EC 6.3.2.12
   ATP + Dihydropteroate + L-glutamate -> ADP + 7,8-Dihydrofolate + H+ + phosphate  (cytoplasm)
   Genes: 1256223.3.2023_11_19.peg

17. dihydrofolate reductase, EC 1.5.1.3
   7,8-Dihydrofolate + NADP+ <-> Folate + NADPH  (cytoplasm)
   Genes: WP_003579093.1 or LPP120_RS02795

18. Meso-diaminopimelate D-dehydrogenase, EC 1.4.1.16
   meso-2,6-Diaminoheptanedioate + H2O + NADP+ <-> H+ + L-2-Amino-6-oxopimelate + NADPH + Ammonium  (cytoplasm)
   Genes: 1256223.3.1430.peg

19. 5-Formethyltetrahydrofolate Cyclo-Ligase, EC 6.3.3.2
   5-formyltetrahydrofolate(2-) + ATP -> ADP + 5,10-Methenyltetrahydrofolate + phosphate  (cytoplasm)
   Genes: WP_003593584.1 or LPP120_RS09735 or WP_003566999.1

Genes: LPP120_RS04735, WP_003594697.1, 1256223.3.1430.peg, WP_003579093.1, LPP120_RS02795, 1256223.3.2152_12.peg, 1256223.3.2023_11_19.peg, WP_003565971.1, LPP120_RS00410, LPP120_RS03385, WP_003593584.1, LPP120_RS09735, WP_003566999.1, LPP120_RS10290, WP_003584453.1, LPP120_RS03910, LPP120_RS04800